Cardiolipin Biosynthesis CL(i-13:0/i-15:0/i-19:0/i-18:0) (SMP0058109, PW059034)

Organism: Homo sapiens
Category: Metabolite Pathway / Disease

Summary:
Cardiolipin (CL) is an important component of the inner mitochondrial membrane where it constitutes about 20% of the total lipid composition. It is essential for the optimal function of numerous enzymes that are involved in mitochondrial energy metabolism. (Wikipedia) Cardiolipin biosynthesis occurs mainly in the mitochondria, but there also exists an alternative synthesis route for CDP-diacylglycerol that takes place in the endoplasmic reticulum. This second route may supplement this pathway. All membrane-localized enzymes are coloured dark green in the image. First, dihydroxyacetone phosphate (or glycerone phosphate) from glycolysis is used by the cytosolic enzyme glycerol-3-phosphate dehydrogenase [NAD(+)] to synthesize sn-glycerol 3-phosphate. Second, the mitochondrial outer membrane enzyme glycerol-3-phosphate acyltransferase esterifies an acyl-group to the sn-1 position of sn-glycerol 3-phosphate to form 1-acyl-sn-glycerol 3-phosphate (lysophosphatidic acid or LPA). Third, the enzyme 1-acyl-sn-glycerol-3-phosphate acyltransferase converts LPA into phosphatidic acid (PA or 1,2-diacyl-sn-glycerol 3-phosphate) by esterifying an acyl-group to the sn-2 position of the glycerol backbone. PA is then transferred to the inner mitochondrial membrane to continue cardiolipin synthesis. Fourth, magnesium-dependent phosphatidate cytidylyltransferase catalyzes the conversion of PA into CDP-diacylglycerol. Fifth, CDP-diacylglycerol--glycerol-3-phosphate 3-phosphatidyltransferase synthesizes phosphatidylglycerophosphate (PGP). Sixth, phosphatidylglycerophosphatase and protein-tyrosine phosphatase dephosphorylates PGP to form phosphatidylglycerol (PG). Last, cardiolipin synthase catalyzes the synthesis of cardiolipin by transferring a phosphatidyl group from a second CDP-diacylglycerol to PG. It requires a divalent metal cation cofactor. Newly synthesized cardiolipins undergo remodeling, a process carried out by the enzyme tafazzin. A mutated tafazzin gene disrupts this post-synthetic remodeling and causes Barth syndrome (BTHS), an X-linked human disease (PMID: 16973164). BTHS patients seem to lack acyl specificity and consequently, many potential cardiolipin species can exist (PMID: 16226238).

Steps:
1. NADH + Dihydroxyacetone phosphate + Hydrogen Ion => NAD + Glycerol 3-phosphate; catalysed by Glycerol-3-phosphate dehydrogenase [NAD(+)], cytoplasmic (GPD1)
2. Isotridecanoyl-CoA + Glycerol 3-phosphate => Coenzyme A + LPA(i-13:0/0:0); catalysed by Glycerol-3-phosphate acyltransferase 1, mitochondrial (GPAM)
3. LPA(i-13:0/0:0) + Isopentadecanoyl-CoA => Coenzyme A + PA(i-13:0/i-15:0); catalysed by 1-acyl-sn-glycerol-3-phosphate acyltransferase epsilon (AGPAT5)
4. PA(i-13:0/i-15:0) + Cytidine triphosphate => CDP-DG(i-13:0/i-15:0) + Pyrophosphate; catalysed by Phosphatidate cytidylyltransferase 2 (CDS2); EC 2.7.7.41
5. CDP-DG(i-13:0/i-15:0) + Glycerol 3-phosphate => Cytidine monophosphate + PGP(i-13:0/i-15:0); catalysed by CDP-diacylglycerol--glycerol-3-phosphate 3-phosphatidyltransferase, mitochondrial (PGS1); EC 2.7.8.5
6. Water + PGP(i-13:0/i-15:0) => PG(i-13:0/i-15:0) + Phosphate; catalysed by Phosphatidylglycerophosphatase and protein-tyrosine phosphatase 1 (PTPMT1)
7. PG(i-13:0/i-15:0) + CDP-DG(i-19:0/i-18:0) => Cytidine monophosphate + CL(i-13:0/i-15:0/i-19:0/i-18:0); catalysed by Cardiolipin synthase (CRLS1)

Linked pathways:
Glycolysis via Dihydroxyacetone phosphate

Proteins:
Phosphatidate cytidylyltransferase 2 (CDS2, O95674); Cardiolipin synthase (CRLS1, Q9UJA2); CDP-diacylglycerol--glycerol-3-phosphate 3-phosphatidyltransferase, mitochondrial (PGS1, Q32NB8); Glycerol-3-phosphate acyltransferase 1, mitochondrial (GPAM, Q9HCL2); Glycerol-3-phosphate dehydrogenase [NAD(+)], cytoplasmic (GPD1, P21695); Phosphatidylglycerophosphatase and protein-tyrosine phosphatase 1 (PTPMT1, Q8WUK0); 1-acyl-sn-glycerol-3-phosphate acyltransferase epsilon (AGPAT5, Q9NUQ2)

Metabolites:
CDP-DG(i-13:0/i-15:0); CDP-DG(i-19:0/i-18:0); CL(i-13:0/i-15:0/i-19:0/i-18:0); Coenzyme A; Cytidine monophosphate; Cytidine triphosphate; Dihydroxyacetone phosphate; Glycerol 3-phosphate; Hydrogen Ion; Isopentadecanoyl-CoA; Isotridecanoyl-CoA; LPA(i-13:0/0:0); NAD; NADH; PA(i-13:0/i-15:0); PG(i-13:0/i-15:0); PGP(i-13:0/i-15:0); Phosphate; Pyrophosphate; Water

References:
PMID 16678169, PMID 21173190, PMID 22409430, PMID 18238778, PMID 16460752, PMID 24549054, PMID 7772607, PMID 14702039, PMID 17974005